Purine catabolism in Staphylococcus aureus M1320
Subsystem of AGORA2 Staphylococcus aureus M1320, a genome-scale metabolic model of Staphylococcus aureus M1320, version 2.01. It holds 10 reactions and 9 genes.

1. 5aizc decarboxylase (5AIZCDC), EC 4.1.1.21
   5-amino-1-(5-phospho-D-ribosyl)imidazole-4-carboxylate + H+ → 5-amino-1-(5-phospho-D-ribosyl)imidazole + CO2  (cytosol)
   Genes: (U7Q_RS06870 and U7Q_RS06875) or U7Q_RS06875 or U7Q_RS06870
   MetaNetX MNXR81638

2. adenosine hydrolase (ADNUC), EC 3.2.2.8
   Adenosine + H2O → Adenine + D-ribose  (cytosol)
   Genes: U7Q_RS16395
   MetaNetX MNXR68287

3. Purine-Nucleoside Phosphorylase (Deoxyadenosine) (PUNP2), EC 2.4.2.1
   2-deoxyadenosine + phosphate ⇌ 2-Deoxy-D-ribose 1-phosphate + Adenine  (cytosol)
   Genes: U7Q_RS15870 or U7Q_RS12330
   Rhea 27745; KEGG R02557; MetaNetX MNXR103344

4. Purine-Nucleoside Phosphorylase (Deoxyguanosine) (PUNP4), EC 2.4.2.1, 2.4.2.4
   Deoxyguanosine + phosphate ⇌ 2-Deoxy-D-ribose 1-phosphate + Guanine  (cytosol)
   Genes: U7Q_RS12330 or U7Q_RS15870
   Rhea 27741; KEGG R01969; MetaNetX MNXR103346

5. Purine-Nucleoside Phosphorylase (Deoxyinosine) (PUNP6), EC 2.4.2.1, 2.4.2.4
   Deoxyinosine + phosphate ⇌ 2-Deoxy-D-ribose 1-phosphate + Hypoxanthine  (cytosol)
   Genes: U7Q_RS15870 or U7Q_RS12330
   Rhea 27753; KEGG R02748; MetaNetX MNXR103348

6. Purine-Nucleoside Phosphorylase (Inosine) (PUNP5), EC 2.4.2.1, 2.4.2.15
   Inosine + phosphate ⇌ Hypoxanthine + alpha-D-Ribose 1-phosphate  (cytosol)
   Genes: U7Q_RS12330 or U7Q_RS15870
   Rhea 27649; KEGG R01863; MetaNetX MNXR103347

7. Purine-Nucleoside Phosphorylase (Guanosine) (PUNP3), EC 2.4.2.1, 2.4.2.15
   Guanosine + phosphate ⇌ Guanine + alpha-D-Ribose 1-phosphate  (cytosol)
   Genes: U7Q_RS12330 or U7Q_RS15870
   Rhea 13236; KEGG R02147; MetaNetX MNXR103345

8. 5-Nucleotidase (IMP) (NTD11), EC 3.1.3.5, 3.1.3.99
   H2O + IMP → Inosine + phosphate  (cytosol)
   Genes: U7Q_RS15375
   Rhea 27721; KEGG R01126; MetaNetX MNXR102030

9. xanthine phosphoribosyltransferase (XPPT), EC 2.4.2.22, 2.4.2.8
   5-Phospho-alpha-D-ribose 1-diphosphate + Xanthine → Diphosphate + Xanthosine 5-phosphate  (cytosol)
   Genes: 1158486.3.2597.peg
   KEGG R02142; MetaNetX MNXR105243

10. Xanthine phosphoribosyltransferase, reversible (XPPTr), EC 2.4.2.22, 2.4.2.8
   Diphosphate + Xanthosine 5-phosphate ⇌ 5-Phospho-alpha-D-ribose 1-diphosphate + Xanthine  (cytosol)
   Genes: U7Q_RS04185 or U7Q_RS17090
   MetaNetX MNXR70076